One subsystem of E. coli iJR904 (bioasp/meneco-pp), a genome-scale metabolic model of an organism or community that the file does not name: 6 reactions.
The model file names no subsystems; reactions are grouped by the subsystem or pathway that their identifiers have in BiGG, VMH, KEGG or MetaCyc, so a group may be only a fragment of its pathway.

1. Glycolaldehyde dehydrogenase, EC 1.2.1.21
   Glycolaldehyde + H2O + NAD+ => 2 H+ + Glycolate C2H3O3 + NADH  (cytosol)

2. Formyltetrahydrofolate deformylase, EC 3.5.1.10
   10-Formyltetrahydrofolate + H2O => H+ + 5,6,7,8-Tetrahydrofolate + Formate  (cytosol)

3. Glycine Cleavage System, EC 1.4.4.2, 1.8.1.4, 2.1.2.10
   Glycine + NAD+ + 5,6,7,8-Tetrahydrofolate => CO2 + 5,10-Methylenetetrahydrofolate + Ammonium + NADH  (cytosol)

4. Methylenetetrahydrofolate dehydrogenase (NADP), EC 1.5.1.5
   5,10-Methylenetetrahydrofolate + NADP+ <=> 5,10-Methenyltetrahydrofolate + NADPH  (cytosol)

5. Methenyltetrahydrofolate cyclohydrolase, EC 1.5.1.15, 3.5.4.9
   H2O + 5,10-Methenyltetrahydrofolate <=> 10-Formyltetrahydrofolate + H+  (cytosol)

6. 5,10-methylenetetrahydrofolate reductase (NADH), EC 1.5.1.20
   2 H+ + 5,10-Methylenetetrahydrofolate + NADH => NAD+ + 5-Methyltetrahydrofolate  (cytosol)

Subsystem: Folate Metabolism